model (SysBioChalmers/EnzymeConstrained_humanModels): Propanoate metabolism
Organism: Homo sapiens
16 reactions and 35 genes.

1. HMR_3800, EC 1.2.7.2
   2-oxobutyrate + CoA + NAD+ => CO2 + NADH + propanoyl-CoA  (mitochondria)
   Genes: BCKDHB and DLD and DBT and BCKDHA
   Evidence: PMID 2649080, 283398, 3718468, 9381974

2. HMR_3212, EC 1.3.99.3
   FAD + propanoyl-CoA <=> acrylyl-CoA + FADH2  (mitochondria)
   Genes: ACAD10 or ACADM or ACADS or ACAD8 or ACAD9 or ACADSB or ACAD11

3. HMR_3797, EC 6.2.1.17
   AMP + PPi + propanoyl-CoA <=> ATP + CoA + propanoate  (mitochondria)
   Genes: ACSS3 or ACSS2 or ACSS1
   Evidence: PMID 10843999, 11150295, 1924964, 2009071, 7341659

4. HMR_4460, EC 6.2.1.1, 6.2.1.17
   ATP + H+ + propanoate <=> PPi + propinol adenylate  (mitochondria)
   Genes: ACSS3 or ACSS2 or ACSS1
   Evidence: PMID 10843999, 1924964, 2009071, 2884217, 7341659

5. Formation of 2-Methyl-3-Oxo-Valeryl Coa, EC 2.3.1.9
   2 propanoyl-CoA <=> CoA + 2-Methyl-3-Oxo-Valeryl Coenzyme A  (mitochondria)
   Genes: ACAT1

6. HMR_4105, EC 4.1.1.9
   H+ + malonyl-CoA => acetyl-CoA + CO2  (cytosol)
   Genes: MLYCD
   Evidence: PMID 101148, 10455107, 15003260, 4180063, 4731972, 5578610, 9869665

7. HMR_4106, EC 4.1.1.9
   H+ + malonyl-CoA => acetyl-CoA + CO2  (mitochondria)
   Genes: MLYCD
   Evidence: PMID 101148, 10455107, 15003260, 4180063, 4731972, 5578610, 9869665

8. HMR_4107, EC 4.1.1.9
   H+ + malonyl-CoA => acetyl-CoA + CO2  (peroxisome)
   Genes: MLYCD
   Evidence: PMID 101148, 10455107, 15003260, 4180063, 4731972, 5578610, 9869665

9. HMR_4741, EC 3.1.2.4
   3-hydroxypropionyl-CoA + H2O => CoA + H+ + hydracrylate  (mitochondria)
   Genes: HIBCH
   Evidence: PMID 10989434, 8188708, 8824301

10. HMR_4497, EC 1.1.1.59
   hydracrylate + NAD+ => 3-oxopropanoate + H+ + NADH  (mitochondria)
   Genes: DHCR24
   Evidence: PMID 13672942

11. HMR_4282, EC 1.2.1.18, 1.2.1.27
   3-oxopropanoate + CoA + NAD+ => acetyl-CoA + CO2 + NADH  (mitochondria)
   Genes: ALDH6A1
   Evidence: PMID 10989432, 1527093, 2768248, 4285894

12. HMR 9804, EC 1.1.1.-
   3-hydroxypropionyl-CoA + NADP+ <=> H+ + NADPH + 3-oxopropionyl-CoA  (mitochondria)
   Genes: HSD3B7 or HTATIP2 or RDH10 or CBR4 or CTBP1 or RDH13 or BDH2 or HSD11B1L or SDR42E1 or WWOX or AKR1C1 or ADH5 or AKR1B10 or HSD17B11 or HSD17B8 or RDH14

13. HMR_0153, EC 6.2.1.17, 6.2.1.1, 3.1.2.2
   AMP + PPi + propanoyl-CoA <=> ATP + CoA + propanoate  (cytosol)
   Genes: ACSS3 or ACSS2 or ACSS1
   Evidence: PMID 11013297, 10843999, 11150295, 1924964, 2009071, 7341659

14. HMR_4459, EC 6.2.1.1, 6.2.1.17
   ATP + H+ + propanoate <=> PPi + propinol adenylate  (cytosol)
   Genes: ACSS3 or ACSS2 or ACSS1
   Evidence: PMID 10843999, 1924964, 2009071, 2884217, 7341659

15. HMR_4331, EC 6.2.1.17, 6.2.1.1
   AMP + H+ + propanoyl-CoA <=> CoA + propinol adenylate  (cytosol)
   Genes: ACSS3 or ACSS2 or ACSS1
   Evidence: PMID 10843999, 1924964, 2009071, 2884217, 7341659

16. Acetate Coenzyme A Ligase (ADP-Forming), EC 6.2.1.13
   ATP + CoA + propanoate => ADP + Pi + propanoyl-CoA  (cytosol)
   Genes: ACSS2
   Evidence: PMID 10843999